R_gnavus (DriesClose/Validation-PaRMMoSaHN): L-histidine degradation V
Organism: an organism or community that the file does not name
3 reactions and 3 genes.

1. L-Phenylalanine:2-oxoglutarate aminotransferase, EC 2.6.1.1, 2.6.1.57, 2.6.1.27
   2-Oxoglutarate + L-Phenylalanine ⇌ L-Glutamate + Phenylpyruvate  (cytosol)
   Genes: BPNJPA_09290 or BPNJPA_14310
   MetaNetX MNXR102631

2. (S)-Lactate:NAD+ oxidoreductase, EC 1.1.1.27
   NAD + L-Lactate ⇌ H+ + Pyruvate + NADH  (cytosol)
   Genes: BPNJPA_02270
   KEGG R00703; MetaNetX MNXR101040

3. 3-Mercaptolactate:NAD+ oxidoreductase, EC 1.1.1.27
   NAD + 3-Mercaptolactate ⇌ H+ + NADH + Mercaptopyruvate  (cytosol)
   Genes: BPNJPA_02270
   KEGG R03104; MetaNetX MNXR107949